Glycolysis / Gluconeogenesis in an organism or community that the file does not name
Subsystem of YT_bin_6_pep (JianfengLiu1/Biohydrogen_GEMs_iMeta), a genome-scale metabolic model of an organism or community that the file does not name. It holds 13 reactions and 14 genes.
The model file names no subsystems; reactions are grouped by the subsystem or pathway that their identifiers have in BiGG, VMH, KEGG or MetaCyc, so a group may be only a fragment of its pathway.

- D-Glycerate 2-phosphate <-> H2O + Phosphoenolpyruvate in the cytosol. Enolase (EC 4.2.1.11), encoded by YT_bin_6_GM000419.
- D-Glucose (glc__bD_c) <-> D-Glucose (glc__D_c) in the cytosol. Aldose 1-epimerase (glucose), encoded by YT_bin_6_GM001095.
- ATP + D-Glucose -> ADP + D-Glucose 6-phosphate + H+ in the cytosol. Hexokinase (D-glucose:ATP) (EC 2.7.1.1, 2.7.1.2), encoded by YT_bin_6_GM000132 or YT_bin_6_GM000915.
- D-Glucose 6-phosphate <-> D-Fructose 6-phosphate in the cytosol. Glucose-6-phosphate isomerase (EC 5.3.1.9), encoded by YT_bin_6_GM000602.
- ATP + D-Fructose 6-phosphate -> ADP + D-Fructose 1,6-bisphosphate + H+ in the cytosol. Phosphofructokinase (EC 2.7.1.11), encoded by YT_bin_6_GM000800 or YT_bin_6_GM001374.
- D-Fructose 1,6-bisphosphate <-> Dihydroxyacetone phosphate + Glyceraldehyde 3-phosphate in the cytosol. Fructose-bisphosphate aldolase (EC 4.1.2.13), encoded by YT_bin_6_GM000207.
- Dihydroxyacetone phosphate <-> Glyceraldehyde 3-phosphate in the cytosol. Triose-phosphate isomerase (EC 5.3.1.1), encoded by YT_bin_6_GM000335.
- Glyceraldehyde 3-phosphate + NAD+ + Phosphate <-> 3-Phospho-D-glyceroyl phosphate + H+ + NADH in the cytosol. Glyceraldehyde-3-phosphate dehydrogenase (EC 1.2.1.12, 1.2.1.59), encoded by YT_bin_6_GM000196.
- 3-Phospho-D-glycerate + ATP <-> 3-Phospho-D-glyceroyl phosphate + ADP in the cytosol. Phosphoglycerate kinase (EC 2.7.2.3), encoded by YT_bin_6_GM000335.
- Alpha-D-glucose 6 phosphate <-> D-Fructose 6-phosphate in the cytosol. Glucose-6-phosphateisomerase,glycosome, encoded by YT_bin_6_GM000602.
- ATP + D-Glucose 1-phosphate + H+ -> ADPglucose + Diphosphate in the cytosol. Glucose-1-phosphate adenylyltransferase (EC 2.7.7.27), encoded by YT_bin_6_GM000544 or YT_bin_6_GM000545.
- ATP + Alpha D-glucose -> ADP + Alpha-D-glucose 6 phosphate + H+ in the cytosol. Glucokinase/hexokinase (glc-A), encoded by YT_bin_6_GM000915.
- D-Glycerate 2-phosphate <-> 3-Phospho-D-glycerate in the cytosol. Phosphoglycerate mutase (EC 5.4.2.1, 5.4.2.11, 5.4.2.12), encoded by YT_bin_6_GM000071 or YT_bin_6_GM000803.